Organism: Homo sapiens
Category: Metabolic

Description:
A triglyceride (TG, triacylglycerol, TAG, or triacylglyceride) is an ester derived from glycerol and three fatty acids. Triglycerides are the main constituents of body fat in humans and other animals, as well as vegetable fat. They are also present in the blood to enable the bidirectional transference of adipose fat and blood glucose from the liver, and are a major component of human skin oils. (Wikipedia) De novo biosynthesis of triglycerides is also known as the phosphatidic acid pathway, and it is mainly associated with the liver and adipose tissue. All membrane-localized enzymes are coloured dark green in the image. First, dihydroxyacetone phosphate (or glycerone phosphate) from glycolysis is used by the cytosolic enzyme glycerol-3-phosphate dehydrogenase [NAD(+)] to synthesize sn-glycerol 3-phosphate. Second, the mitochondrial outer membrane enzyme glycerol-3-phosphate acyltransferase esterifies an acyl-group to the sn-1 position of sn-glycerol 3-phosphate to form 1-acyl-sn-glycerol 3-phosphate (lysophosphatidic acid or LPA). The next three steps are localized to the endoplasmic reticulum membrane. The enzyme 1-acyl-sn-glycerol-3-phosphate acyltransferase converts LPA into phosphatidic acid (1,2-diacyl-sn-glycerol 3-phosphate) by esterifying an acyl-group to the sn-2 position of the glycerol backbone. Next, magnesium-dependent phosphatidate phosphatase catalyzes the conversion of phosphatidic acid into diacylglycerol. Last, the enzyme diacylglycerol O-acyltransferase synthesizes triacylglycerol from diacylglycerol and a fatty acyl-CoA.

Reactions:
1. NADH + Dihydroxyacetone phosphate + Hydrogen Ion => NAD + Glycerol 3-phosphate; enzyme: Glycerol-3-phosphate dehydrogenase [NAD(+)], cytoplasmic (GPD1)
2. Isotetracosanoyl-CoA + Glycerol 3-phosphate => Coenzyme A + LPA(i-24:0/0:0); enzyme: Glycerol-3-phosphate acyltransferase 1, mitochondrial (GPAM)
3. Isoheptadecanoyl-CoA + LPA(i-24:0/0:0) => Coenzyme A + PA(i-24:0/i-17:0); enzyme: 1-acyl-sn-glycerol-3-phosphate acyltransferase alpha (AGPAT1)
4. Water + PA(i-24:0/i-17:0) => DG(i-24:0/i-17:0/0:0) + Phosphate; enzyme: Phosphatidate phosphatase LPIN1 (LPIN1)
5. Anteisopentadecanoyl-CoA + DG(i-24:0/i-17:0/0:0) => Coenzyme A + TG(i-24:0/i-17:0/a-15:0); enzyme: Diacylglycerol O-acyltransferase 1 (DGAT1)

Linked pathways:
Glycolysis via Dihydroxyacetone phosphate

Proteins:
Glycerol-3-phosphate acyltransferase 1, mitochondrial (GPAM, Q9HCL2); Glycerol-3-phosphate dehydrogenase [NAD(+)], cytoplasmic (GPD1, P21695); 1-acyl-sn-glycerol-3-phosphate acyltransferase alpha (AGPAT1, Q99943); Diacylglycerol O-acyltransferase 1 (DGAT1, O75907); Phosphatidate phosphatase LPIN1 (LPIN1, Q14693)

Metabolites:
Anteisopentadecanoyl-CoA; Coenzyme A; DG(i-24:0/i-17:0/0:0); Dihydroxyacetone phosphate; Glycerol 3-phosphate; Hydrogen Ion; Isoheptadecanoyl-CoA; Isotetracosanoyl-CoA; LPA(i-24:0/0:0); NAD; NADH; PA(i-24:0/i-17:0); Phosphate; TG(i-24:0/i-17:0/a-15:0); Water

References:
PMID 18238778, PMID 21873652, PMID 16214399, PMID 8944226, PMID 24549054, PMID 7772607, PMID 14702039, PMID 17974005

Pathway: De Novo Triacylglycerol Biosynthesis TG(i-24:0/i-17:0/a-15:0) (SMP0043132, PW044036)